Vitamin B6 metabolism in Yersinia enterocolitica IP 10393
Subsystem of AGORA2 Yersinia enterocolitica IP 10393, a genome-scale metabolic model of Yersinia enterocolitica IP 10393, version 2.01. It holds 16 reactions and 23 genes.

- D-Erythrose 4-phosphate + H2O + NAD+ <-> 4-Phospho-D-erythronate + 2 H+ + NADH in the cytosol. Erythrose 4-phosphate dehydrogenase (EC 1.2.1.72), encoded by D322_RS11450 or D322_RS03870.
- 4-Phospho-D-erythronate + NAD+ <-> H+ + NADH + 2-Oxo-3-hydroxy-4-phosphobutanoate in the cytosol. Erythronate 4-phosphate (4per) dehydrogenase (EC 1.1.1.290), encoded by 1243181.3.2267_4.peg or 1243181.3.3417_4.peg or 1243181.3.565_4.peg or 1243181.3.625_3.peg.
- L-glutamate + 2-Oxo-3-hydroxy-4-phosphobutanoate <-> 2-Oxoglutarate + O-Phospho-4-hydroxy-L-threonine in the cytosol. O-Phospho-4-hydroxy-L-threonine:2-oxoglutarate aminotransferase (EC 2.6.1.52), encoded by 1243181.3.388.peg.
- H2O + O-Phospho-4-hydroxy-L-threonine -> 4-Hydroxy-L-threonine + phosphate in the cytosol. 4-Hydroxy-L-threonine synthase (EC 4.2.3.1), encoded by WP_005159027.1 or D322_RS02845.
- NAD+ + O-Phospho-4-hydroxy-L-threonine <-> 2-Amino-3-oxo-4-phosphonooxybutyrate + H+ + NADH in the cytosol. NAD-dependent threonine 4-phosphate dehydrogenase (EC 1.1.1.262), encoded by 1243181.3.3663_6.peg.
- 2-Amino-3-oxo-4-phosphonooxybutyrate + H+ -> 3-Amino-2-oxopropyl phosphate + CO2 in the cytosol. 4-hydroxythreonine-4-phosphate dehydrogenase (EC 1.1.1.262), encoded by D322_RS02710.
- 3-Amino-2-oxopropyl phosphate + 1-deoxy-D-xylulose 5-phosphate -> 2 H2O + H+ + Pyridoxine 5-phosphate + phosphate in the cytosol. pyridoxine 5-phosphate synthase (EC 2.6.99.2), encoded by 1243181.3.151.peg.
- O2 + Pyridoxine 5-phosphate -> Hydrogen peroxide + Pyridoxal 5-phosphate in the cytosol. Pyridoxine 5-Phosphate Oxidase (EC 1.4.3.5), encoded by 1243181.3.1899.peg.
- H2O + Pyridoxal 5-phosphate -> phosphate + Pyridoxal in the cytosol. Pyridoxal 5-Phosphate Phosphatase (EC 3.1.3.74), encoded by 1243181.3.2584_16.peg.
- H2O + O2 + Pyridoxal -> 4-pyridoxate + Hydrogen peroxide in the cytosol. Pyridoxal Dehydrogenase (EC 1.2.3.8), encoded by WP_005164659.1.
- ATP + Pyridoxal -> ADP + H+ + Pyridoxal 5-phosphate in the cytosol. Pyridoxal Kinase (EC 2.7.1.35), encoded by 1243181.3.1897_11.peg.
- NAD+ + Pyridoxine 5-phosphate -> H+ + NADH + Pyridoxal 5-phosphate in the cytosol. pyridoxine 5-phosphate oxidase (anaerboic (EC 1.4.3.5), no gene assigned.
- NAD+ + O-Phospho-4-hydroxy-L-threonine <-> 3-Amino-2-oxopropyl phosphate + CO2 + NADH in the cytosol. 4-(phosphonooxy)threonine:NAD oxidoreductase, encoded by D322_RS02710.
- ATP + Pyridoxamine -> ADP + H+ + Pyridoxamine 5-phosphate in the cytosol. Pyridoxamine Kinase (EC 2.7.1.35), encoded by (D322_RS10385 or WP_005165910.1) or (WP_005159028.1 or D322_RS02850).
- H2O + O2 + Pyridoxamine 5-phosphate -> Hydrogen peroxide + Ammonium + Pyridoxal 5-phosphate in the cytosol. Pyridoxamine 5-Phosphate Oxidase (EC 1.4.3.5), encoded by WP_005165914.1 or D322_RS10375 or WP_005158412.1.
- ATP + Pyridoxine -> ADP + H+ + Pyridoxine 5-phosphate in the cytosol. Pyridoxine Kinase (EC 2.7.1.35), encoded by (WP_005165910.1 or D322_RS10385) or (WP_005159028.1 or D322_RS02850).